One subsystem of SRR9274953.asm1 (Gibbons-Lab/2021_microbiome_course_data), a genome-scale metabolic model of an organism or community that the file does not name: 5 reactions and 3 genes.
The model file names no subsystems; reactions are grouped by the subsystem or pathway that their identifiers have in BiGG, VMH, KEGG or MetaCyc, so a group may be only a fragment of its pathway.

1. DCTP deaminase, EC 3.5.4.13
   CTP + H2O + H+ -> Ammonium + UTP  (cytosol)
   Genes: k141_123_20

2. RNTR4_2
   Reduced FMN + UTP -> DUTP + FMN C17H19N4O9P + H2O  (cytosol)
   Genes: k141_298_130

3. DUTP:cytidine 5'-phosphotransferase, EC 2.7.1.48
   Cytidine + DUTP <-> CMP + DUDP + H+  (cytosol)

4. Pyruvate kinase(5), EC 2.7.1.40
   H+ + IDP + Phosphoenolpyruvate -> ITP + Pyruvate  (cytosol)
   Genes: k141_473_12

5. RNTR3_2
   CTP + Reduced FMN -> DCTP + FMN C17H19N4O9P + H2O  (cytosol)
   Genes: k141_298_130

Genes: k141_123_20, k141_473_12, k141_298_130

Subsystem: Pyrimidine metabolism